Histidine metabolism in Staphylococcus aureus M0719
Subsystem of AGORA2 Staphylococcus aureus M0719, a genome-scale metabolic model of Staphylococcus aureus M0719, version 2.01. It holds 17 reactions and 16 genes.

1. ATP phosphoribosyltransferase, EC 2.4.2.17
   ATP + 5-Phospho-alpha-D-ribose 1-diphosphate -> Diphosphate + 1-(5-Phosphoribosyl)-ATP  (cytosol)
   Genes: 1158694.3.609_2.peg

2. phosphoribosyl-ATP pyrophosphatase, EC 3.6.1.31
   Water + 1-(5-Phosphoribosyl)-ATP -> proton + Diphosphate + 1-(5-Phosphoribosyl)-AMP  (cytosol)
   Genes: 1158694.3.601_5_4.peg

3. phosphoribosyl-AMP cyclohydrolase, EC 3.5.4.19
   Water + 1-(5-Phosphoribosyl)-AMP -> 1-(5-Phosphoribosyl)-5-[(5-phosphoribosylamino)methylideneamino]imidazole-4-carboxamide  (cytosol)
   Genes: 1158694.3.601_5_4.peg

4. 1-(5-phosphoribosyl)-5-[(5-phosphoribosylamino)methylideneamino)imidazole-4-carboxamide isomerase, EC 5.3.1.16
   1-(5-Phosphoribosyl)-5-[(5-phosphoribosylamino)methylideneamino]imidazole-4-carboxamide <-> 5-[(5-phospho-1-deoxyribulos-1-ylamino)methylideneamino]-1-(5-phosphoribosyl)imidazole-4-carboxamide  (cytosol)
   Genes: 1158694.3.603_6.peg

5. Imidazole-glycerol-3-phosphate synthase, EC 2.4.2.-
   L-glutamine + 5-[(5-phospho-1-deoxyribulos-1-ylamino)methylideneamino]-1-(5-phosphoribosyl)imidazole-4-carboxamide -> 5-Amino-1-(5-Phospho-D-ribosyl)imidazole-4-carboxamide + D-erythro-1-(Imidazol-4-yl)glycerol 3-phosphate + L-glutamate + proton  (cytosol)
   Genes: 1158694.3.604_7.peg

6. imidazoleglycerol-phosphate dehydratase, EC 4.2.1.19
   D-erythro-1-(Imidazol-4-yl)glycerol 3-phosphate -> Water + 3-(Imidazol-4-yl)-2-oxopropyl phosphate  (cytosol)
   Genes: 1158694.3.605_8.peg

7. Histidinol-phosphate aminotransferase (EC 2.6.1.9)
   2-Oxoglutarate + L-Histidinol phosphate <-> L-glutamate + 3-(Imidazol-4-yl)-2-oxopropyl phosphate  (cytosol)
   Genes: U3A_RS10950 and U3A_RS07220

8. histidinol-phosphatase, EC 3.1.3.15
   Water + L-Histidinol phosphate -> L-Histidinol + hydrogenphosphate  (cytosol)

9. histidinol dehydrogenase, EC 1.1.1.23
   Water + L-Histidinol + 2 Nicotinamide adenine dinucleotide -> 3 proton + L-histidine + 2 Nicotinamide adenine dinucleotide - reduced  (cytosol)
   Genes: 1158694.3.607_15.peg

10. Histidase, EC 4.3.1.3
   L-histidine -> Ammonium + Urocanate  (cytosol)
   Genes: U3A_RS07435

11. Urocanase, EC 4.2.1.49
   Water + Urocanate -> 4-Imidazolone-5-propanoate  (cytosol)
   Genes: U3A_RS05525

12. Imidazolonepropionase, EC 3.5.2.7
   4-Imidazolone-5-propanoate + Water -> N-Formimidoyl-L-glutamate + proton  (cytosol)
   Genes: U3A_RS05520

13. formimidoylglutamase, EC 3.5.3.8
   N-Formimidoyl-L-glutamate + Water + proton -> Formamide + L-glutamate  (cytosol)
   Genes: U3A_RS05540

14. L-histidinol:NAD+ oxidoreductase
   L-Histidinol + Nicotinamide adenine dinucleotide <-> proton + L-Histidinal + Nicotinamide adenine dinucleotide - reduced  (cytosol)
   Genes: U3A_RS07225

15. L-histidinal:NAD+ oxidoreductase
   Water + L-Histidinal + Nicotinamide adenine dinucleotide -> 2 proton + L-histidine + Nicotinamide adenine dinucleotide - reduced  (cytosol)
   Genes: U3A_RS07225

16. Imidazole Acetaldeyde Dehydrogenase, EC 1.2.1.3
   Water + imidazole-4-acetaldehyde + Nicotinamide adenine dinucleotide -> 2 proton + imidazol-4-ylacetate + Nicotinamide adenine dinucleotide - reduced  (cytosol)
   Genes: U3A_RS17555 or U3A_RS04505

17. iad[c] amidohydrolase, EC 3.5.1.4
   Water + Indole-3-acetamide -> indole-3-acetate + Ammonium  (cytosol)
   Genes: U3A_RS17970

Genes: 1158694.3.609_2.peg, U3A_RS05540, U3A_RS07435, 1158694.3.607_15.peg, U3A_RS07225, U3A_RS10950, U3A_RS07220, 1158694.3.604_7.peg, 1158694.3.605_8.peg, U3A_RS17555, U3A_RS04505, U3A_RS17970, U3A_RS05520, 1158694.3.601_5_4.peg, 1158694.3.603_6.peg, U3A_RS05525